Glyoxylate and dicarboxylate metabolism in Escherichia coli P0304777 2
Subsystem of AGORA2 Escherichia coli P0304777 2, a genome-scale metabolic model of Escherichia coli P0304777 2, version 2.01. It holds 17 reactions and 25 genes.

1. Formate Dehydrogenase (FDH), EC 1.2.1.2
   Formate + NAD+ => CO2 + NADH  (cytosol)
   Genes: ECP03047772_RS20800 or (ECP03047772_RS20790 or ECP03047772_RS20785) or ECP03047772_RS20795 or ECP03047772_RS09305 or ECP03047772_RS23075 or ECP03047772_RS23065 or ECP03047772_RS23070 or ECP03047772_RS23085

2. Glycolaldehyde dehydrogenase (GCALDDr), EC 1.2.1.21
   glycolaldehyde + H2O + NAD+ <=> glycolate + 2 H+ + NADH  (cytosol)
   Genes: ECP03047772_RS08960

3. Glycolate oxidase (GLYCTO1), EC 1.1.3.15
   glycolate + O2 => glyoxylate + Hydrogen peroxide  (cytosol)
   Genes: ECP03047772_RS17925 and unknown gene

4. glyoxalate carboligase (GLXCL), EC 4.1.1.47
   2 glyoxylate + H+ => 2-Hydroxy-3-oxopropanoate + CO2  (cytosol)
   Genes: ECP03047772_RS12575

5. hydroxypyruvate isomerase (HPYRI), EC 5.3.1.22
   3-hydroxypyruvate <=> 2-Hydroxy-3-oxopropanoate  (cytosol)
   Genes: ECP03047772_RS16495 or ECP03047772_RS12580

6. tartronate semialdehyde reductase irreversible (TRSAR)
   2-Hydroxy-3-oxopropanoate + H+ + NADH => D-glycerate + NAD+  (cytosol)
   Genes: ECP03047772_RS18755 or ECP03047772_RS12585

7. tartronate semialdehyde reductase, NADP (TRSARry), EC 1.1.1.60
   2-Hydroxy-3-oxopropanoate + H+ + NADPH <=> D-glycerate + NADP+  (cytosol)
   Genes: ECP03047772_RS18755 or ECP03047772_RS12585

8. Glyoxylate synthase, reversible (GLXS), EC 2.3.3.9
   CoA + H+ + L-malate <=> Acetyl-CoA + glyoxylate + H2O  (cytosol)
   Genes: 1116164.3.3471_45.peg or 1116164.3.4618_44.peg

9. Glycolate oxidase (GLYCTO2), EC 1.1.3.15
   glycolate + Ubiquinone-8 => glyoxylate + Ubiquinol-8  (cytosol)
   Genes: ECP03047772_RS17925 and ECP03047772_RS17915 and ECP03047772_RS17920

10. Glycolate oxidase (GLYCTO3), EC 1.1.3.15
   glycolate + Menaquinone 8 => glyoxylate + Menaquinol 8  (cytosol)
   Genes: ECP03047772_RS17925 and ECP03047772_RS17915 and ECP03047772_RS17920

11. Glycolate oxidase (GLYCTO4), EC 1.1.3.15
   2-Demethylmenaquinone 8 + glycolate => 2-Demethylmenaquinol 8 + glyoxylate  (cytosol)
   Genes: ECP03047772_RS17925 and ECP03047772_RS17915 and ECP03047772_RS17920

12. lacaldehyde reductase (S-propane-1,2-diol forming) (LCARS), EC 1.1.1.77
   H+ + (S)-lactaldehyde + NADH <=> (S)-propane-1,2-diol + NAD+  (cytosol)
   Genes: ECP03047772_RS16845

13. Phosphoglycolate Phosphatase (PGLYCP), EC 3.1.3.18
   2-phosphonatoglycolate(3-) + H2O => glycolate + phosphate  (cytosol)
   Genes: ECP03047772_RS20015

14. (R,R)-tartrate carboxy-lyase (D-glycerate-forming), irreversible (TARCGLYLi)
   H+ + L-tartrate => CO2 + D-glycerate  (cytosol)
   Genes: ECP03047772_RS10885 and ECP03047772_RS10885

15. L(+)-tartrate dehydratase (TARTD), EC 4.2.1.32
   L-tartrate => H2O + Oxaloacetate  (cytosol)
   Genes: ECP03047772_RS18425 or ECP03047772_RS18420

16. tartrate dehydrogenase (TARTRDH), EC 1.1.1.93
   NAD+ + L-tartrate <=> H+ + NADH + Oxaloglycolate  (cytosol)
   Genes: ECP03047772_RS10885 and ECP03047772_RS10885

17. meso-Tartaric acid:NAD+ oxidoreductase (TARTRDH2), EC 1.1.1.93
   NAD+ + meso-Tartrate <=> H+ + NADH + Oxaloglycolate  (cytosol)
   Genes: ECP03047772_RS10885 and ECP03047772_RS10885